Path2Models BMID000000140349: Glycine, serine and threonine metabolism
Organism: Neisseria meningitidis (strain alpha14)
25 reactions and 38 genes.
The model assigns no subsystems; reactions are grouped by the KEGG pathway of their KEGG reaction, so a group may be only a fragment of its pathway. Arrows are two-way because the pipeline did not curate directions.

1. ATP:L-aspartate 4-phosphotransferase, EC 2.7.2.4
   ATP + L-aspartate(1-) <=> 4-phosphonato-L-aspartic acid(2-) + ADP  (intracellular)
   Genes: NMO_1322 or MetaCyc_GJMX_1309_MONOMER
   KEGG R00480

2. L-Aspartate-4-semialdehyde:NADP+ oxidoreductase (phosphorylating), EC 1.2.1.11
   H(+) + 4-phosphonato-L-aspartic acid(2-) + NADPH <=> L-aspartate 4-semialdehyde + NADP(+) + phosphate  (intracellular)
   Genes: NMO_0088 or MetaCyc_GJMX_88_MONOMER
   KEGG R02291

3. L-Homoserine:NAD+ oxidoreductase, EC 1.1.1.3
   H(+) + NADH(2-) + L-aspartate 4-semialdehyde <=> L-homoserine zwitterion + NAD(+)  (intracellular)
   Genes: NMO_1040
   KEGG R01773

4. ATP:L-homoserine O-phosphotransferase, EC 2.7.1.39
   H(+) + O-phosphonato-L-homoserine(2-) + ADP <=> ATP + L-homoserine zwitterion  (intracellular)
   Genes: NMO_0137 or MetaCyc_GJMX_140_MONOMER
   KEGG R01771

5. L-homoserine:NADP+ oxidoreductase, EC 1.1.1.3
   H(+) + L-aspartate 4-semialdehyde + NADPH <=> L-homoserine zwitterion + NADP(+)  (intracellular)
   Genes: NMO_1040 or MetaCyc_GJMX_1037_MONOMER
   KEGG R01775

6. D-Glycerate:NADP+ 2-oxidoreductase, EC 1.1.1.79, 1.1.1.81, 1.1.1.92
   H(+) + 3-hydroxypyruvate + NADPH <=> D-glycerate + NADP(+)  (intracellular)
   Genes: NMO_1977
   KEGG R01392

7. ATP:(R)-glycerate 3-phosphotransferase, EC 2.7.1.31
   H(+) + 3-phospho-D-glycerate + ADP <=> D-glycerate + ATP  (intracellular)
   Genes: NMO_1110 or MetaCyc_GJMX_1105_MONOMER
   KEGG R01514

8. D-Glycerate:NAD+ 2-oxidoreductase, EC 1.1.1.26, 1.1.1.29, 1.1.1.79, 1.1.1.81
   H(+) + NADH(2-) + 3-hydroxypyruvate <=> D-glycerate + NAD(+)  (intracellular)
   Genes: NMO_1977 or MetaCyc_GJMX_1987_MONOMER
   KEGG R01388

9. dihydrolipoylprotein:NAD+ oxidoreductase, EC 1.8.1.4
   H(+) + NADH(2-) + lipoylprotein <=> dihydrolipoylprotein + NAD(+)  (intracellular)
   Genes: NMO_0844 or NMO_0853 or NMO_1181
   KEGG R03815

10. S-aminomethyldihydrolipoylprotein:(6S)-tetrahydrofolate aminomethyltransferase (ammonia-forming), EC 2.1.2.10
   NH4(+) + dihydrolipoylprotein + (6R)-5,10-methylenetetrahydrofolate <=> (6S)-5,6,7,8-tetrahydrofolate + S(8)-aminomethyldihydrolipoylprotein  (intracellular)
   Genes: NMO_0457 or NMO_0956
   KEGG R04125

11. glycine:lipoylprotein oxidoreductase (decarboxylating and acceptor-aminomethylating), EC 1.4.4.2
   CO(2) + S(8)-aminomethyldihydrolipoylprotein <=> glycine + lipoylprotein  (intracellular)
   Genes: NMO_1495
   KEGG R03425

12. 5,10-Methylenetetrahydrofolate:glycine hydroxymethyltransferase, EC 2.1.2.1
   (6R)-5,10-methylenetetrahydrofolate + H2O + glycine <=> L-serine + (6S)-5,6,7,8-tetrahydrofolate  (intracellular)
   Genes: NMO_0956 or NMO_0457 or MetaCyc_GJMX_955_MONOMER
   KEGG R00945

13. O-phospho-L-serine phosphohydrolase, EC 3.1.3.2, 3.1.3.26, 3.1.3.3, 3.1.3.8
   H2O + O-phospho-L-serine <=> L-serine + phosphate  (intracellular)
   Genes: NMO_0881 or MetaCyc_GJMX_976_MONOMER or MetaCyc_GJMX_884_MONOMER
   KEGG R00582

14. L-serine ammonia-lyase, EC 4.2.1.13, 4.3.1.15, 4.3.1.17, 4.3.1.19
   NH4(+) + pyruvate <=> L-serine  (intracellular)
   Genes: NMO_1828 or NMO_0755 or MetaCyc_GJMX_1827_MONOMER
   KEGG R00220

15. CDP-diacylglycerol:L-serine 3-phosphatidyltransferase, EC 2.7.8.8
   H(+) + CMP + 3-sn-phosphatidyl-L-serine <=> a CDP-diacylglycerol + L-serine  (intracellular)
   Genes: NMO_1158 or MetaCyc_GJMX_1152_MONOMER
   KEGG R01800

16. L-serine hydro-lyase [adding 1-C-(indol-3-yl)glycerol 3-phosphate; L-tryptophan and glyceraldehyde-3-phosphate-forming], EC 4.2.1.20
   H2O + D-glyceraldehyde 3-phosphate + L-tryptophan zwitterion <=> L-serine + (1S,2R)-1-C-(indol-3-yl)glycerol 3-phosphate(2-)  (intracellular)
   Genes: NMO_0564 or NMO_0591 or MetaCyc_GJMX_562_MONOMER or MetaCyc_GJMX_588_MONOMER
   KEGG R02722

17. L-Serine:glyoxylate aminotransferase, EC 2.6.1.45
   L-serine + glyoxylate <=> glycine + 3-hydroxypyruvate  (intracellular)
   Genes: NMO_0956
   KEGG R00588

18. L-threonine:NAD+ oxidoreductase, EC 1.1.1.103
   2 H(+) + NADH(2-) + L-2-amino-3-oxobutanoate <=> L-threonine zwitterion + NAD(+)  (intracellular)
   KEGG R01465

19. 3-Phospho-D-glycerate:NAD+ 2-oxidoreductase, EC 1.1.1.95
   H(+) + NADH(2-) + 3-phospho-hydroxypyruvate <=> 3-phospho-D-glycerate + NAD(+)  (intracellular)
   KEGG R01513

20. 2-Phospho-D-glycerate 2,3-phosphomutase, EC 5.4.2.1, 5.4.2.4
   3-phospho-D-glycerate <=> 2-phospho-D-glycerate  (intracellular)
   Genes: MetaCyc_GJMX_1420_MONOMER
   KEGG R01518

21. L-threonine ammonia-lyase (2-oxobutanoate-forming), EC 4.3.1.19
   NH4(+) + 2-oxobutanoate <=> L-threonine zwitterion  (intracellular)
   Genes: NMO_0755 or MetaCyc_GJMX_759_MONOMER
   KEGG R00996

22. O-phospho-L-homoserine phosphate-lyase (adding water;L-threonine-forming), EC 4.2.3.1, 4.2.99.2
   O-phosphonato-L-homoserine(2-) + H2O <=> L-threonine zwitterion + phosphate  (intracellular)
   Genes: NMO_1082 or MetaCyc_GJMX_1077_MONOMER
   KEGG R01466

23. 3-Phosphoserine:2-oxoglutarate aminotransferase, EC 2.6.1.52
   2-oxoglutarate + O-phospho-L-serine <=> 3-phospho-hydroxypyruvate + L-glutamate  (intracellular)
   Genes: NMO_1458 or MetaCyc_GJMX_1449_MONOMER
   KEGG R04173

24. Trimethylaminoacetate:L-homosysteine S-methyltransferase, EC 2.1.1.5
   homocysteine zwitterion + betaine <=> N,N-dimethylglycine zwitterion + L-methionine zwitterion  (intracellular)
   Genes: NMO_0841
   KEGG R02821

25. aminoacetone:oxygen oxidoreductase(deaminating), EC 1.4.3.21, 1.4.3.4
   NH4(+) + hydrogen peroxide + methylglyoxal <=> ammonioacetone + H2O + dioxygen  (intracellular)
   KEGG R02529

Genes: NMO_1110, MetaCyc_GJMX_1105_MONOMER, NMO_1977, MetaCyc_GJMX_1987_MONOMER, NMO_1322, MetaCyc_GJMX_1309_MONOMER, NMO_1458, MetaCyc_GJMX_1449_MONOMER, NMO_0881, MetaCyc_GJMX_976_MONOMER, MetaCyc_GJMX_884_MONOMER, NMO_0956, NMO_0457, MetaCyc_GJMX_955_MONOMER, NMO_0755, MetaCyc_GJMX_759_MONOMER, NMO_1082, MetaCyc_GJMX_1077_MONOMER, NMO_0088, MetaCyc_GJMX_88_MONOMER, NMO_1828, MetaCyc_GJMX_1827_MONOMER, NMO_0137, MetaCyc_GJMX_140_MONOMER, NMO_1495, NMO_1040, MetaCyc_GJMX_1037_MONOMER, NMO_0844, NMO_0853, NMO_1181, NMO_1158, MetaCyc_GJMX_1152_MONOMER, NMO_0564, NMO_0591, MetaCyc_GJMX_562_MONOMER, MetaCyc_GJMX_588_MONOMER, NMO_0841, MetaCyc_GJMX_1420_MONOMER